Cardiolipin Biosynthesis CL(18:2(9Z,12Z)/20:3(11Z,14Z,17Z)/18:0/16:0) (PW301889)

Organism: Mus musculus
Category: Metabolic
Propagated by homology from PW219851

Summary:
Cardiolipin (CL) is an important component of the inner mitochondrial membrane where it constitutes about 20% of the total lipid composition. It is essential for the optimal function of numerous enzymes that are involved in mitochondrial energy metabolism (Wikipedia). Cardiolipin biosynthesis occurs mainly in the mitochondria, but there also exists an alternative synthesis route for CDP-diacylglycerol that takes place in the endoplasmic reticulum. This second route may supplement this pathway. All membrane-localized enzymes are coloured dark green in the image. First, dihydroxyacetone phosphate (or glycerone phosphate) from glycolysis is used by the cytosolic enzyme glycerol-3-phosphate dehydrogenase [NAD(+)] to synthesize sn-glycerol 3-phosphate. Second, the mitochondrial outer membrane enzyme glycerol-3-phosphate acyltransferase esterifies an acyl-group to the sn-1 position of sn-glycerol 3-phosphate to form 1-acyl-sn-glycerol 3-phosphate (lysophosphatidic acid or LPA). Third, the enzyme 1-acyl-sn-glycerol-3-phosphate acyltransferase converts LPA into phosphatidic acid (PA or 1,2-diacyl-sn-glycerol 3-phosphate) by esterifying an acyl-group to the sn-2 position of the glycerol backbone. PA is then transferred to the inner mitochondrial membrane to continue cardiolipin synthesis. Fourth, magnesium-dependent phosphatidate cytidylyltransferase catalyzes the conversion of PA into CDP-diacylglycerol. Fifth, CDP-diacylglycerol--glycerol-3-phosphate 3-phosphatidyltransferase synthesizes phosphatidylglycerophosphate (PGP). Sixth, phosphatidylglycerophosphatase and protein-tyrosine phosphatase dephosphorylates PGP to form phosphatidylglycerol (PG). Last, cardiolipin synthase catalyzes the synthesis of cardiolipin by transferring a phosphatidyl group from a second CDP-diacylglycerol to PG. It requires a divalent metal cation cofactor.

Proteins:
Glycerol-3-phosphate dehydrogenase [NAD(+)], cytoplasmic (Gpd1, P13707); Glycerol-3-phosphate dehydrogenase [NAD(+)], cytoplasmic (Gpd1, Q5DTS5); 1-Acyl-sn-glycerol-3-phosphate acyltransferase epsilon (Agpat5, Q9D1E8); 1-acyl-sn-glycerol-3-phosphate acyltransferase epsilon (Agpat5, Q8CGN6); Phosphatidate cytidylyltransferase 2 (Cds2, Q99L43); Phosphatidate cytidylyltransferase 2 (Cds2, Q6NSU1); CDP-diacylglycerol--glycerol-3-phosphate 3-phosphatidyltransferase, mitochondrial (Pgs1, Q8BHF7); CDP-diacylglycerol--glycerol-3-phosphate 3-phosphatidyltransferase, mitochondrial (Pgs1, Q8R4R7); Phosphatidylglycerophosphatase and protein-tyrosine phosphatase 1 (Ptpmt1, Q66GT5); Phosphatidylglycerophosphatase and protein-tyrosine phosphatase 1 (Ptpmt1, Q9D622); Glycerol-3-phosphate acyltransferase; Cardiolipin synthase

Genes in the diagram:
Gpam, Crls1

Metabolites:
CDP-DG(18:0/16:0); Coenzyme A; Cytidine monophosphate; Cytidine triphosphate; Dihydroxyacetone phosphate; Eicosatrienoyl-CoA; Glycerol 3-phosphate; Hydrogen Ion; Linoleoyl-CoA; LysoPA(18:2(9Z,12Z)/0:0); NAD; NADH; PG(16:0/16:0); Phosphate; Pyrophosphate; Water

Reactions among these elements:
1. Dihydroxyacetone phosphate + NADH => Glycerol 3-phosphate + NAD; enzyme: Glycerol-3-phosphate dehydrogenase [NAD(+)], cytoplasmic (Gpd1)
2. Linoleoyl-CoA + Glycerol 3-phosphate => Coenzyme A + LysoPA(18:2(9Z,12Z)/0:0); enzyme: Glycerol-3-phosphate acyltransferase (Gpam), glycerol-3-phosphate acyltransferase